Biotin metabolism in an organism or community that the file does not name
Subsystem of new_model_add_4 (marichards/methanococcus), a genome-scale metabolic model of an organism or community that the file does not name. It holds 4 reactions and 4 genes.
The model file names no subsystems; reactions are grouped by the subsystem or pathway that their identifiers have in BiGG, VMH, KEGG or MetaCyc, so a group may be only a fragment of its pathway.

reaction | equation | compartment | EC | gene rule | PMID
6-Carboxyhyxanoate:CoA ligase (AMP-forming) | H + CoA + ATP + Pimelate → PPi + AMP + Pimeloyl-CoA | cytosol | 6.2.1.14 | fig|267377.1.peg.1575 | -
6-Carboxyhexanoyl-CoA:L-alanine C-carboxyhexanoyltransferase | H + L-Alanine + Pimeloyl-CoA → CO2 + CoA + 8-Amino-7-oxononanoate | cytosol | 2.3.1.47 | fig|267377.1.peg.1574 | -
S-Adenosyl-L-methionine:8-amino-7-oxononanoate aminotransferase | S-Adenosyl-L-methionine + 8-Amino-7-oxononanoate ⇌ 7-8-Diaminononanoate + S-Adenosyl-4-methylthio-2-oxobutanoate | cytosol | 2.6.1.62 | fig|267377.1.peg.865 | -
7,8-Diaminononanoate:carbon-dioxide cyclo-ligase | CO2 + ATP + 7-8-Diaminononanoate → 3 H + Phosphate + ADP + Dethiobiotin | cytosol | 6.3.3.3 | fig|267377.1.peg.1573 | -